One subsystem of 511145.12.PATRIC.KEGGprot.bhi (csbl/cdifficile_diet_interactions), a genome-scale metabolic model of an organism or community that the file does not name: 23 reactions and 33 genes.
The model file names no subsystems; reactions are grouped by the subsystem or pathway that their identifiers have in BiGG, VMH, KEGG or MetaCyc, so a group may be only a fragment of its pathway.
Gene identifiers with a prefix, such as eco:b0754, appear to be sequence matches in KEGG and can belong to other species.

1. Dahpsyn-Rxn.N, EC 2.5.1.54, 4.1.2.15
   Phosphoenolpyruvate + D-Erythrose4-phosphate + H2O => DAHP + Phosphate  (cytosol)
   Genes: eco:b0754 or eco:b1704 or eco:b2601

2. 3-Dehydroquinate-Synthase-Rxn.D, EC 4.2.3.4
   DAHP => Phosphate + 5-Dehydroquinate  (cytosol)
   Genes: eco:b3389

3. L-quinate:NADP+ 3-oxidoreductase, EC 1.1.1.282
   Quinate + NADP <=> 5-Dehydroquinate + NADPH + H+  (cytosol)
   Genes: eco:b1692

4. L-Quinate:Nad+ 3-Oxidoreductase, EC 1.1.1.24, 1.1.1.282
   Quinate + NAD <=> 5-Dehydroquinate + NADH + H+  (cytosol)
   Genes: eco:b1692

5. 3-DEHYDROQUINATE-DEHYDRATASE-RXN, EC 4.2.1.10
   5-Dehydroquinate <=> H2O + 3-Dehydroshikimate  (cytosol)
   Genes: eco:b1693

6. shikimate:NAD+ 3-oxidoreductase, EC 1.1.1.-, 1.1.1.282
   Shikimate + NAD <=> 3-Dehydroshikimate + NADH + H+  (cytosol)
   Genes: eco:b1692

7. Shikimate 5-Dehydrogenase, EC 1.1.1.25, 1.1.1.282
   NADP + Shikimate <=> NADPH + H+ + 3-Dehydroshikimate  (cytosol)
   Genes: eco:b1692 or eco:b3281 or ptp:RCA23_c30470

8. L-Arogenate hydro-lyase (decarboxylating), EC 4.2.1.51, 4.2.1.91
   Pretyrosine + H+ => H2O + CO2 + L-Phenylalanine  (cytosol)
   Genes: cvi:CV_0224 or bbay:A4V04_08065 or boh:AKI39_04160 or rhz:RHPLAN_60260 or mdx:BTO20_16995 or vfi:VF_1270 or eco:b2599 or pru:PRU_0284 or sbh:SBI_02924

9. ATP:shikimate 3-phosphotransferase, EC 2.7.1.71
   ATP + Shikimate <=> 3-phosphoshikimate + ADP + H+  (cytosol)
   Genes: eco:b3390 or ecoo:ECRM13514_0460

10. 3-Phosphoshikimate 1-Carboxyvinyltransferase, EC 2.5.1.19
   Phosphoenolpyruvate + 3-phosphoshikimate => Phosphate + 5-O--1-Carboxyvinyl-3-phosphoshikimate  (cytosol)
   Genes: eco:b0908

11. Chorismate Synthase, EC 4.2.3.5
   5-O--1-Carboxyvinyl-3-phosphoshikimate => Phosphate + Chorismate  (cytosol)
   Genes: brv:CFK39_00005 or eco:b2329 or clap:NCTC11466_01257

12. ANS, EC 4.1.3.27
   L-Glutamine + Chorismate => Pyruvate + L-Glutamate + H+ + Anthranilate  (cytosol)
   Genes: eco:b1263 or eco:b1264

13. ANPRT, EC 2.4.2.18
   Anthranilate + PRPP => N-5-phosphoribosyl-anthranilate + PPi + H+  (cytosol)
   Genes: reh:H16_A0356 or eco:b1263 or daa:AKL17_1428

14. Pra Isomerase, EC 5.3.1.24
   N-5-phosphoribosyl-anthranilate <=> 1-(2-carboxyphenylamino)-1-deoxyribulose 5-phosphate  (cytosol)
   Genes: eco:b1262

15. 1-(2-Carboxyphenylamino)-1-deoxy-D-ribulose-5-phosphate, EC 4.1.1.48
   1-(2-carboxyphenylamino)-1-deoxyribulose 5-phosphate + H+ => Indoleglycerol phosphate + H2O + CO2  (cytosol)
   Genes: eco:b1262

16. (1S,2R)-1-C-(Indol-3-Yl)Glycerol 3-Phosphate D-Glyceraldehyde-3-Phosphate-Lyase, EC 4.1.2.8, 4.2.1.20
   Indoleglycerol phosphate <=> Glyceraldehyde3-phosphate + indol  (cytosol)
   Genes: eco:b1260 or eco:b1261

17. L-Serine hydro-lyase (adding indoleglycerol-phosphate), EC 4.2.1.122, 4.2.1.20
   L-Serine + indol => H2O + L-Tryptophan  (cytosol)
   Genes: eco:b1260 or eco:b1261

18. Chorismate Pyruvate-Lyase (Amino-Accepting; Anthranilate-Forming), EC 4.1.3.27
   NH3 + Chorismate => H2O + Pyruvate + H+ + Anthranilate  (cytosol)
   Genes: eco:b1263 or eco:b1264

19. Chorismate Mutase, EC 5.4.99.5
   Chorismate => Prephenate  (cytosol)
   Genes: eco:b2599 or eco:b2600

20. Prephenate Dehydratase, EC 4.2.1.51, 4.2.1.91
   Prephenate + H+ => H2O + CO2 + Phenylpyruvate  (cytosol)
   Genes: cvi:CV_0224 or bbay:A4V04_08065 or boh:AKI39_04160 or rhz:RHPLAN_60260 or mdx:BTO20_16995 or vfi:VF_1270 or eco:b2599 or pru:PRU_0284 or sbh:SBI_02924

21. L-arogenate:2-oxoglutarate aminotransferase, EC 2.6.1.57, 2.6.1.78
   Oxaloacetate + Pretyrosine <=> L-Aspartate + Prephenate  (cytosol)
   Genes: eco:b4054

22. Prephenate Dehydrogenase, EC 1.3.1.12
   NAD + Prephenate => NADH + CO2 + p-hydroxyphenylpyruvate  (cytosol)
   Genes: eco:b2600

23. 2-amino-3,7-dideoxy-D-threo-hept-6-ulosonate synthase, EC 2.2.1.-, 2.2.1.10, 4.1.2.-
   6-deoxy-5-ketofructose 1-phosphate + L-Aspartate4-semialdehyde <=> Hydroxypyruvaldehyde phosphate + 2-Amino-3,7-dideoxy-D-threo-hept-6-ulosonic acid  (cytosol)
   Genes: dov:DSCO28_33870

Subsystem: Phenylalanine, tyrosine and tryptophan biosynthesis